Lactobacillus jensenii MD IIE-70(2) (Tjmoutinho/Lactobacillus): Fatty Acid Degradation
Organism: Lactobacillus jensenii
3 reactions and 5 genes.
The model file names no subsystems; reactions are grouped by the subsystem or pathway that their identifiers have in BiGG, VMH, KEGG or MetaCyc, so a group may be only a fragment of its pathway.

- NAD + (S)-3-Hydroxybutyryl-CoA ⇌ NADH + H+ + Acetoacetyl-CoA in the cytosol. (S)-3-Hydroxybutanoyl-CoA:NAD+ oxidoreductase (EC 1.1.1.211, 1.1.1.35), encoded by 1381119_._3_._peg_._499 or 1381119_._3_._peg_._499.
- 2 Acetyl-CoA ⇌ CoA + Acetoacetyl-CoA in the cytosol. Acetyl-CoA:acetyl-CoA C-acetyltransferase (EC 2.3.1.9), encoded by 1381119_._3_._peg_._407 or 1381119_._3_._peg_._407.
- NAD + 1-Alcohol ⇌ NADH + H+ + RCHO in the cytosol. primary_alcohol:NAD+ oxidoreductase (EC 1.1.1.1, 1.1.1.71), encoded by 1381119_._3_._peg_._1076 or 1381119_._3_._peg_._595 or 1381119_._3_._peg_._596.